Fructose and mannose metabolism in Bifidobacterium bifidum (strain S17)
Subsystem of Path2Models BMID000000140442, a genome-scale metabolic model of Bifidobacterium bifidum (strain S17). It holds 10 reactions and 7 genes.
The model assigns no subsystems; reactions are grouped by the KEGG pathway of their KEGG reaction, so a group may be only a fragment of its pathway. Arrows are two-way because the pipeline did not curate directions.

1. D-fructose-1,6-bisphosphate D-glyceraldehyde-3-phosphate-lyase (glycerone-phosphate-forming) (MNXR2184_i), EC 4.1.2.13
   D-fructofuranose 1,6-bisphosphate(4-) <=> D-glyceraldehyde 3-phosphate + glycerone phosphate  (intracellular)
   Genes: BBIF_0175 or MetaCyc_GH1R_181_MONOMER

2. D-glyceraldehyde-3-phosphate aldose-ketose-isomerase (MNXR5115_i), EC 5.3.1.1
   glycerone phosphate <=> D-glyceraldehyde 3-phosphate  (intracellular)
   Genes: BBIF_0981 or MetaCyc_GH1R_1011_MONOMER

3. D-Fructose 1-phosphate D-glyceraldehyde-3-phosphate-lyase (MNXR2185_i), EC 4.1.2.13
   D-glyceraldehyde + glycerone phosphate <=> D-fructofuranose 1-phosphate(2-)  (intracellular)
   Genes: BBIF_0175 or MetaCyc_GH1R_181_MONOMER

4. ATP:D-fructose-6-phosphate 1-phosphotransferase (MNXR39694_i), EC 2.7.1.11
   H(+) + D-fructofuranose 1,6-bisphosphate(4-) + ADP <=> ATP + beta-D-fructofuranose 6-phosphate(2-)  (intracellular)

5. ATP:D-fructose 6-phosphotransferase (MNXR35952_i), EC 2.7.1.1, 2.7.1.4
   H(+) + ADP + beta-D-fructofuranose 6-phosphate(2-) <=> beta-D-fructofuranose + ATP  (intracellular)
   Genes: BBIF_0586

6. D-mannose-6-phosphate aldose-ketose-isomerase (MNXR35641_i), EC 5.3.1.8
   beta-D-fructofuranose 6-phosphate(2-) <=> D-mannopyranose 6-phosphate(2-)  (intracellular)

7. D-mannose 6-phosphate 1,6-phosphomutase (MNXR4351_i), EC 5.4.2.8
   alpha-D-mannose 1-phosphate(2-) <=> D-mannopyranose 6-phosphate(2-)  (intracellular)
   Genes: MetaCyc_GH1R_782_MONOMER

8. D-Fructose-1,6-bisphosphate 1-phosphohydrolase (MNXR39683_i), EC 3.1.3.11
   H2O + D-fructofuranose 1,6-bisphosphate(4-) <=> beta-D-fructofuranose 6-phosphate(2-) + phosphate  (intracellular)
   Genes: MetaCyc_GH1R_1224_MONOMER

9. R02438 (MNXR15054_i)
   L-rhamnofuranose <=> L-rhamnopyranose  (intracellular)

10. GTP:alpha-D-mannose-1-phosphate guanylyltransferase (MNXR3412_i), EC 2.7.7.13
   H(+) + GTP + alpha-D-mannose 1-phosphate(2-) <=> diphosphate(3-) + GDP-alpha-D-mannose  (intracellular)

Genes: BBIF_0175, MetaCyc_GH1R_181_MONOMER, BBIF_0981, MetaCyc_GH1R_1011_MONOMER, BBIF_0586, MetaCyc_GH1R_782_MONOMER, MetaCyc_GH1R_1224_MONOMER